lactis_Resveratrol (AndrasHartmann/OptPipe): Amino Acid Metabolism
Organism: Lactococcus lactis
51 reactions and 41 genes.

1. 2 hydroxy 3 methylbutanoate dehydrogenase
   3 Methyl 2 oxobutanoate + H + Nicotinamide adenine dinucleotide reduced <-> 2 hydroxy 3 methyl butanoate + NAD+  (cytoplasm)
   Genes: llmg_1131

2. 2 hydroxy 3 methylpentanoate dehydrogenase
   S 3 Methyl 2 oxopentanoate + H + Nicotinamide adenine dinucleotide reduced <-> 2 hydroxy 3 methyl pentanoate + NAD+  (cytoplasm)
   Genes: llmg_1131

3. 3 methyl 2 oxopentanoate decarboxylase, EC 4.1.1.72
   S 3 Methyl 2 oxopentanoate + H -> 2_Methylbutanal + CO2  (cytoplasm)

4. 2 methylbutanal dehydrogenase acid forming
   2_Methylbutanal + H2O + NAD+ <-> 2 methyl butanoic acid + 2 H + Nicotinamide adenine dinucleotide reduced  (cytoplasm)

5. 2 methylbutanoic acid transport H symport
   2 methyl butanoic acid [cytoplasm] + H [cytoplasm] <-> 2 methyl butanoic acid [extracellular] + H [extracellular]

6. 2 methylbutanal transport
   2_Methylbutanal [cytoplasm] <-> 2_Methylbutanal [extracellular]

7. 2 oxoglutarate transport inout via proton symport
   2_Oxoglutarate [extracellular] + H [extracellular] <-> 2_Oxoglutarate [cytoplasm] + H [cytoplasm]

8. acetyldiaminopimelate transaminase
   2_Oxoglutarate + N6 Acetyl LL 2 6 diaminoheptanedioate + H <-> N Acetyl L 2 amino 6 oxopimelate + L_Glutamate  (cytoplasm)

9. aspartate transaminase
   4 Hydroxy L glutamate + 2_Oxoglutarate <-> D 4 Hydroxy 2 oxoglutarate + L_Glutamate  (cytoplasm)
   Genes: llmg_2019

10. aspartate transaminase
   2_Oxoglutarate + L_Cysteine + H <-> L_Glutamate + Mercaptopyruvate  (cytoplasm)
   Genes: llmg_2019

11. aspartate transaminase
   2_Oxoglutarate + L_Tyrosine <-> 3 4 Hydroxyphenyl pyruvate + L_Glutamate  (cytoplasm)
   Genes: llmg_0066 or llmg_2019

12. tyrosine transaminase, EC 2.6.1.1, 2.6.1.5, 2.6.1.57
   2_Oxoglutarate + L_Tyrosine <-> 3 4 Hydroxyphenyl pyruvate + L_Glutamate  (cytoplasm)
   Genes: llmg_1298

13. aspartate transaminase
   2_Oxoglutarate + L_Phenylalanine <-> L_Glutamate + Phenylpyruvate  (cytoplasm)
   Genes: llmg_0066 or llmg_2019

14. glutamate 5 kinase, EC 2.7.2.11
   ATP + L_Glutamate -> ADP + L Glutamate 5 phosphate  (cytoplasm)
   Genes: llmg_0885

15. leucine transaminase, EC 2.6.1.42, 2.6.1.6, 2.6.1.67
   2_Oxoglutarate + L_Leucine <-> 4 Methyl 2 oxopentanoate + L_Glutamate  (cytoplasm)
   Genes: llmg_1181

16. L 2 hydroxyisocaproate dehydrogenase
   4 Methyl 2 oxopentanoate + H + Nicotinamide adenine dinucleotide reduced <-> L 2 hydroxyisocaproate + NAD+  (cytoplasm)
   Genes: llmg_1131

17. 2 oxoisovalerate dehydrogenase acylating 4 methyl 2 oxopentaoate
   4 Methyl 2 oxopentanoate + Coenzyme_A + NAD+ <-> CO2 + Isovaleryl_CoA + Nicotinamide adenine dinucleotide reduced  (cytoplasm)
   Genes: (llmg_0073 and llmg_0074) and llmg_0072 and llmg_0071 Closed in the default model.

18. isovaleryl coa phosphotransacetylation
   Isovaleryl_CoA + Phosphate -> Coenzyme_A + isovaleryl_phosphate  (cytoplasm)
   Genes: llmg_0763

19. 2 oxoisovalerate dehydrogenase acylating 3 methyl 2 oxobutanoate, EC 1.2.1.25
   3 Methyl 2 oxobutanoate + Coenzyme_A + NAD+ -> CO2 + Isobutyryl_CoA + Nicotinamide adenine dinucleotide reduced  (cytoplasm)
   Genes: (llmg_0073 and llmg_0074) and llmg_0072 and llmg_0071 Closed in the default model.

20. isobutyryl phosphotransacetylase
   Isobutyryl_CoA + Phosphate -> Coenzyme_A + isobutyryl_phosphate  (cytoplasm)
   Genes: llmg_0763

21. 2 oxoisovalerate dehydrogenase acylating 3 methyl 2 oxopentanoate, EC 1.2.1, 1.2.1.25
   S 3 Methyl 2 oxopentanoate + Coenzyme_A + NAD+ -> 2 Methylbutanoyl CoA + CO2 + Nicotinamide adenine dinucleotide reduced  (cytoplasm)
   Genes: (llmg_0073 and llmg_0074) and llmg_0072 and llmg_0071 Closed in the default model.

22. 2 oxobutanoyl coa phosphotransacetylation
   2 Methylbutanoyl CoA + Phosphate -> 2 methylbutanoyl p + Coenzyme_A  (cytoplasm)
   Genes: llmg_0763

23. 2 methylbutanoyl p acyl kinase
   2 methylbutanoyl p + ADP -> 2 methyl butanoic acid + ATP  (cytoplasm)
   Genes: llmg_2288 or llmg_2289

24. isobutyryl p acyl kinase
   ADP + isobutyryl_phosphate -> 2 methylpropanoic acid + ATP  (cytoplasm)
   Genes: llmg_2288 or llmg_2289

25. 2 methylpropanoic acid transport H symport
   2 methylpropanoic acid [cytoplasm] + H [cytoplasm] <-> 2 methylpropanoic acid [extracellular] + H [extracellular]

26. isovaleryl p acyl kinase
   ADP + isovaleryl_phosphate -> 3 methylbutanoic acid + ATP  (cytoplasm)
   Genes: llmg_2288 or llmg_2289

27. Phenylpyruvate decarboxylase
   H + Phenylpyruvate -> CO2 + Phenylacetaldehyde  (cytoplasm)
   Genes: llmg_2197

28. phenylpyruvate oxidation chemical
   O2 + Phenylpyruvate -> Benzaldehyde + H + Oxalate  (cytoplasm)

29. L alanine transport inout via proton symport
   L_Alanine [extracellular] + H [extracellular] <-> L_Alanine [cytoplasm] + H [cytoplasm]
   Genes: llmg_0375 or llmg_0376

30. anthranilate synthase
   Chorismate + L_Glutamine -> Anthranilate + L_Glutamate + H + Pyruvate  (cytoplasm)
   Genes: llmg_1030 and llmg_1031

31. anthranilate phosphoribosyltransferase, EC 2.4.2.18
   Anthranilate + 5 Phospho alpha D ribose 1 diphosphate -> Diphosphate + N 5 Phospho D ribosyl anthranilate  (cytoplasm)
   Genes: llmg_1032

32. phosphoribosylanthranilate isomerase, EC 5.3.1.24
   N 5 Phospho D ribosyl anthranilate <-> 1 2 Carboxyphenylamino 1 deoxy D ribulose 5 phosphate  (cytoplasm)
   Genes: llmg_1039

33. indole 3 glycerol phosphate synthase, EC 4.1.1.48
   1 2 Carboxyphenylamino 1 deoxy D ribulose 5 phosphate + H -> C 3 Indolyl glycerol 3 phosphate + CO2 + H2O  (cytoplasm)
   Genes: llmg_1038

34. tryptophan synthase indoleglycerol phosphate, EC 4.2.1.20
   C 3 Indolyl glycerol 3 phosphate + L_Serine -> Glyceraldehyde 3 phosphate + H2O + L_Tryptophan  (cytoplasm)
   Genes: llmg_1041 and llmg_1042

35. Tryptophanyl tRNA synthetase, EC 6.1.1.2
   ATP + tRNA Trp + L_Tryptophan -> AMP + H + Diphosphate + L Tryptophanyl tRNA Trp  (cytoplasm)
   Genes: llmg_0079

36. Aspartyl tRNA synthetase, EC 6.1.1.12, 6.1.1.23
   L_Aspartate + ATP + tRNA Asp -> AMP + L Aspartyl tRNA Asp + H + Diphosphate  (cytoplasm)
   Genes: llmg_2215

37. chorismate mutase, EC 5.4.99.5
   Chorismate -> Prephenate  (cytoplasm)
   Genes: llmg_2481

38. 3 dehydroquinate synthase, EC 4.2.3.4
   2 Dehydro 3 deoxy D arabino heptonate 7 phosphate -> 3_Dehydroquinate + Phosphate  (cytoplasm)
   Genes: llmg_1938

39. imidazoleglycerol phosphate dehydratase, EC 4.2.1.19
   D erythro 1 Imidazol 4 yl glycerol 3 phosphate + H -> H2O + 3 Imidazol 4 yl 2 oxopropyl phosphate  (cytoplasm)
   Genes: llmg_1294

40. Leucyl tRNA synthetase, EC 6.1.1.4
   ATP + L_Leucine + tRNA Leu -> AMP + H + L Leucyl tRNA Leu + Diphosphate  (cytoplasm)
   Genes: llmg_1741

41. O Acetyl L homoserine acetate lyase adding methanethiol
   O Acetyl L homoserine + Hydrogen_sulfide <-> Acetate + H + L_Homocysteine  (cytoplasm)
   Genes: llmg_0091

42. methionine adenosyltransferase, EC 2.5.1.6
   ATP + H2O + L_Methionine -> S Adenosyl L methionine + Phosphate + Diphosphate  (cytoplasm)
   Genes: llmg_2160

43. ribosylhomocysteinase
   H2O + S Ribosyl L homocysteine -> L_Homocysteine + D_Ribose  (cytoplasm)

44. L serine deaminase, EC 4.3.1.15, 4.3.1.17, 4.3.1.19
   L_Serine -> Ammonium + Pyruvate  (cytoplasm)
   Genes: llmg_1732 and llmg_1733

45. shikimate kinase, EC 2.7.1.71
   ATP + Shikimate -> ADP + H + Shikimate 5 phosphate  (cytoplasm)
   Genes: llmg_1925

46. threonine synthase, EC 4.2.3.1
   H2O + O Phospho L homoserine -> Phosphate + L_Threonine  (cytoplasm)
   Genes: llmg_2387

47. threonine aldolase, EC 4.1.2.48, 4.1.2.5
   L_Threonine <-> Acetaldehyde + Glycine  (cytoplasm)
   Genes: llmg_0563

48. L threonine deaminase, EC 4.3.1.19
   L_Threonine -> 2_Oxobutanoate + Ammonium  (cytoplasm)
   Genes: llmg_1278 or llmg_1279 or llmg_1276

49. Threonyl tRNA synthetase, EC 6.1.1.3
   ATP + L_Threonine + tRNA Thr -> AMP + H + Diphosphate + L Threonyl tRNA Thr  (cytoplasm)
   Genes: llmg_2169

50. tryptophan synthase indole, EC 4.2.1.122, 4.2.1.20
   Indole + L_Serine -> H2O + L_Tryptophan  (cytoplasm)
   Genes: llmg_1041 and llmg_1042

51. Tyrosyl tRNA synthetase, EC 6.1.1.1
   ATP + tRNA Tyr + L_Tyrosine -> AMP + H + Diphosphate + L Tyrosyl tRNA Tyr  (cytoplasm)
   Genes: llmg_0401